Valine, leucine and isoleucine biosynthesis in an organism or community that the file does not name
Subsystem of draft (Fxe/biomodels), a genome-scale metabolic model of an organism or community that the file does not name. It holds 16 reactions.

1. 3-Isopropylmalate hydro-lyase (R04001), EC 4.2.1.33
   (2R_3S)-3-Isopropylmalate <-> H2O + 2-Isopropylmaleate  (cytoplasm)

2. 2-Isopropylmalate hydro-lyase (R03968), EC 4.2.1.33, 4.2.1.35
   alpha-Isopropylmalate <-> H2O + 2-Isopropylmaleate  (cytoplasm)

3. (2R,3S)-3-isopropylmalate:NAD+ oxidoreductase (R04426), EC 1.1.1.85
   NAD+ + (2R_3S)-3-Isopropylmalate -> NADH + H+ + (2S)-2-Isopropyl-3-oxosuccinate  (cytoplasm)

4. Spontaneous (R01652), EC 1.1.1.85
   (2S)-2-Isopropyl-3-oxosuccinate -> CO2 + 4-Methyl-2-oxopentanoate  (cytoplasm)

5. (R)-2,3-Dihydroxy-3-methylbutanoate:NADP+ oxidoreductase (isomerizing) (R04440), EC 1.1.1.86
   NADP+ + (R)-2_3-Dihydroxy-3-methylbutanoate <-> NADPH + H+ + 3-Hydroxy-3-methyl-2-oxobutanoic acid  (cytoplasm)

6. (S)-2-Acetolactate methylmutase (R05071), EC 1.1.1.86, 5.4.99.3
   (S)-2-Acetolactate <-> 3-Hydroxy-3-methyl-2-oxobutanoic acid  (cytoplasm)

7. (R)-2,3-Dihydroxy-3-methylbutanoate hydro-lyase (R04441), EC 4.2.1.9
   (R)-2_3-Dihydroxy-3-methylbutanoate -> H2O + 3-Methyl-2-oxobutanoic acid  (cytoplasm)

8. acetyl-CoA:3-methyl-2-oxobutanoate C-acetyltransferase (R01213), EC 2.3.3.13
   H2O + Acetyl-CoA + 3-Methyl-2-oxobutanoic acid -> CoA + alpha-Isopropylmalate  (cytoplasm)

9. (R)-2,3-Dihydroxy-3-methylpentanoate:NADP+ oxidoreductase (R05068), EC 1.1.1.86
   NADP+ + (R)-2_3-Dihydroxy-3-methylpentanoate <-> NADPH + H+ + (R)-3-Hydroxy-3-methyl-2-oxopentanoate  (cytoplasm)

10. (S)-2-Aceto-2-hydroxybutanoate:NADP+ oxidoreductase (R05069), EC 1.1.1.86, 5.4.99.3
   (S)-2-Aceto-2-hydroxybutanoate <-> (R)-3-Hydroxy-3-methyl-2-oxopentanoate  (cytoplasm)

11. (R)-2,3-Dihydroxy-3-methylpentanoate hydro-lyase (R05070), EC 4.2.1.9
   (R)-2_3-Dihydroxy-3-methylpentanoate -> H2O + (S)-3-Methyl-2-oxopentanoic acid  (cytoplasm)

12. (R)-citramalate synthase (R07399), EC 2.3.1.182
   H2O + Pyruvate + Acetyl-CoA -> CoA + (R)-2-Methylmalate  (cytoplasm)

13. (R)-2-Methylmalate hydro-lyase (R03896), EC 4.2.1.33, 4.2.1.35
   (R)-2-Methylmalate -> H2O + 2-Methylmaleate  (cytoplasm)

14. 2-methylmaleate hydratase (R03898), EC 4.2.1.35
   H2O + 2-Methylmaleate -> D-erythro-3-Methylmalate  (cytoplasm)

15. (2R,3S)-3-methylmalate:NAD+ oxidoreductase (R00994), EC 1.1.1.85
   NAD+ + D-erythro-3-Methylmalate -> NADH + CO2 + H+ + 2-Oxobutanoate  (cytoplasm)

16. pyruvate:2-oxobutanoate acetaldehydetransferase (R08648), EC 2.2.1.6
   Pyruvate + 2-Oxobutanoate -> CO2 + (S)-2-Aceto-2-hydroxybutanoate  (cytoplasm)